457389.0 (lanl/friendlyNets): Reactions with no subsystem (part 1 of 2)
Organism: Bacteroides sp. 3_1_13
219 reactions and 237 genes.

- fa6 + ATP + CoA → AMP + fa6coa + PPi in the cytosol. FACOAL160(ISO) (EC 6.2.1.3), encoded by WP_049701275.1 or WP_049702050.1 or WP_004316977.1 or WP_008024263.1 or WP_008022073.1.
- Myristoyl-ACP + CoA ⇌ Myristoyl-CoA + ACP in the cytosol. [Acyl-carrier-protein] acetyltransferase, encoded by WP_004316407.1.
- Octodecanoyl-ACP + CoA + H+ ⇌ strcoa + ACP in the cytosol. stearyl-ACP:[acyl-carrier-protein] transferase (EC 2.3.1.3), encoded by WP_004316407.1 or WP_008015591.1.
- hexadecenoate + ATP + ACP → Hexadecenoyl-ACP + PPi + AMP + 2 H+ in the cytosol. acyl-[acyl-carrier-protein] synthetase  (n-C16:1) (EC 6.2.1.20), encoded by WP_002558672.1 or WP_004305450.1 or WP_008020527.1.
- ATP + ddca + ACP → PPi + AMP + H+ + Dodecanoyl-ACP in the cytosol. laurate-[acyl-carrier-protein] ligase (EC 6.2.1.20), encoded by WP_002558672.1 or WP_004305450.1 or WP_008020527.1.
- Glycerol-3-phosphate + Dodecanoyl-ACP → 1-dodecanoyl-sn-glycerol 3-phosphate + ACP in the cytosol. glycerol-3-phosphate acyltransferase (C12:0) (EC 2.3.1.15), encoded by WP_002558672.1 or WP_004305450.1 or WP_008020527.1.
- tetradecenoate + ATP + ACP → PPi + AMP + 2 H+ + Tetradecenoyl-ACP in the cytosol. acyl-[acyl-carrier-protein] synthetase  (n-C14:1) (EC 6.2.1.20), encoded by WP_002558672.1 or WP_004305450.1 or WP_008020527.1.
- Tetradecenoyl-ACP + 2 H+ + Glycerol-3-phosphate → 1-tetradec-7-enoyl-sn-glycerol 3-phosphate + ACP in the cytosol. glycerol-3-phosphate acyltransferase (C14:1) (EC 2.3.1.15), encoded by WP_002558672.1 or WP_004305450.1 or WP_008020527.1.
- 0.00280616 Heme + 0.00280616 Siroheme + 0.0250106 core oligosaccharide lipid A + 0.00280616 Ca2+ + 0.0311453 Stearoylcardiolipin (B. subtilis) + 0.00280616 Calomide + 0.00280616 Tetrahydrofolate + 0.00280616 Ubiquinone-8 + 0.00280616 Fe2+ + 0.0250106 Peptidoglycan polymer (n subunits) + 0.00280616 Menaquinone 8 + 0.00280616 Riboflavin + 0.00280616 NAD + 40.1102 ATP + 0.219088 L-Glutamate + 0.0908319 UTP + 0.00280616 FMN + 0.00280616 Spermidine + 0.00280616 CoA + 0.0311453 phosphatidylethanolamine dioctadecanoyl + 0.0311453 Phosphatidylglycerol dioctadecanoyl + 0.00280616 Sulfate + 0.427934 L-Alanine + DNA replication + 0.00280616 Mn2+ + 0.00280616 Zn2+ + 0.211073 L-Threonine + 0.00280616 10-Formyltetrahydrofolate + 0.00280616 Pyridoxal phosphate + 0.00280616 BIOT + 0.00280616 ACP + 0.246697 L-Arginine + 0.00280616 S-Adenosyl-L-methionine + 0.0157642 TTP + Protein biosynthesis + 0.135407 GTP + 0.375389 L-Leucine + 0.00280616 GSH + 0.00280616 Co2+ + 0.00280616 Cu2+ + 0.200831 L-Aspartate + 0.184355 L-Proline + 0.0841036 CTP + 0.00280616 2-Demethylmenaquinone 8 + 0.241799 L-Isoleucine + 0.219088 L-Glutamine + 0.00280616 NADP + 0.00280616 5-Methyltetrahydrofolate + 0.50987 Glycine + 0.154519 L-Phenylalanine + RNA transcription + 0.00280616 Putrescine + 0.0162769 dCTP + 0.200831 L-Asparagine + 0.127801 L-Methionine + 0.00280616 UDP-N-acetylglucosamine + 0.0157642 dATP + 0.00280616 Cl- + 0.352233 L-Valine + 0.0250106 Bactoprenyl diphosphate + 0.120677 L-Tyrosine + 0.0472019 L-Tryptophan + 0.0162769 dGTP + 0.00280616 fe3 + 0.0761465 L-Cysteine + 0.00280616 TPP + 0.0792636 L-Histidine + 35.5403 H2O + 0.00280616 FAD + 0.179456 L-Serine + 0.00280616 K+ + 0.285438 L-Lysine + 0.00280616 Mg → 0.00280616 apo-ACP + Biomass + 40 ADP + 40 H+ + 0.4846 PPi + 39.9972 Phosphate + 0.00280616 Dimethylbenzimidazole + 0.0250106 Peptidoglycan polymer (n-1 subunits) + 0.00280616 Cobinamide in the cytosol. biomass, no gene assigned.
- Peptidoglycan polymer (n-1 subunits) + Undecaprenyl-diphospho-N-acetylmuramoyl--N-acetylglucosamine-L-ala-D-glu-meso-2-6-diaminopimeloyl-D-ala-D-ala ⇌ Bactoprenyl diphosphate + Peptidoglycan polymer (n subunits) in the cytosol. Peptidoglycan subunit synthesis, encoded by WP_049701177.1 or WP_049703114.1.
- → DNA replication in the cytosol. DNA replication, encoded by WP_032851002.1 or WP_004313349.1 or (WP_049701320.1 and WP_004299347.1 and (WP_005868751.1 or WP_004294417.1 or WP_004294355.1 or WP_009039928.1) and WP_049703602.1 and WP_049701638.1 and WP_049702401.1 and WP_049701240.1 and WP_004312915.1 and WP_049702827.1 and (WP_049702803.1 or WP_004316865.1) and WP_004304908.1 and WP_049703527.1).
- Diisohexadecanoylphosphatidylglycerophosphate + H2O → Diisohexadecanoylphosphatidylglycerol + Phosphate + H+ in the cytosol. isohexadecanoyl-Phosphatidylglycerophosphate phosphohydrolase (EC 3.1.3.27), encoded by WP_004326579.1.
- gly-asp-L + H2O ⇌ Glycine + L-Aspartate in the cytosol. aminopeptidase (EC 3.4.13.18), encoded by WP_008023041.1 or WP_008022681.1.
- Gly-Phe + H2O ⇌ L-Phenylalanine + Glycine in the cytosol. Gly-Phe aminopeptidase (EC 3.4.11.2), encoded by WP_008023041.1 or WP_008022681.1.
- H2O + L-alanylglycine ⇌ L-Alanine + Glycine in the cytosol. aminopeptidase (EC 3.4.13.18), encoded by WP_008023041.1 or WP_008022681.1.
- Gly-Tyr + H2O ⇌ L-Tyrosine + Glycine in the cytosol. Gly-Try aminopeptidase (EC 3.4.11.2), encoded by WP_008023041.1 or WP_008022681.1.
- Gly-Gln + H2O ⇌ Glycine + L-Glutamine in the cytosol. aminopeptidase (EC 3.4.13.18), encoded by WP_008023041.1 or WP_008022681.1.
- Gly-Cys + H2O ⇌ Glycine + L-Cysteine in the cytosol. Gly-Cys aminopeptidase (EC 3.4.11.2), encoded by WP_008023041.1 or WP_008022681.1.
- gly-glu-L + H2O ⇌ L-Glutamate + Glycine in the cytosol. methionyl aminopeptidase, encoded by WP_008023041.1 or WP_008022681.1.
- 10-Formyltetrahydrofolate + ATP + L-Glutamate → 10-Formyl-THF-L-glutamate + ADP + Phosphate + H+ in the cytosol. 10-Formyltetrahydrofolate:L-glutamate ligase (ADP-forming) (EC 6.3.2.12, 6.3.2.17), encoded by WP_049702525.1 and WP_049702525.1.
- H2O + ala-L-glu-L ⇌ L-Glutamate + L-Alanine in the cytosol. methionyl aminopeptidase, encoded by WP_008023041.1 or WP_008022681.1.
- H2O + ala-L-Thr-L ⇌ L-Threonine + L-Alanine in the cytosol. methionyl aminopeptidase, encoded by WP_008023041.1 or WP_008022681.1.
- Ala-Gln + H2O ⇌ L-Alanine + L-Glutamine in the cytosol. aminopeptidase (EC 3.4.13.18), encoded by WP_008023041.1 or WP_008022681.1.
- H2O + ala-L-asp-L ⇌ L-Alanine + L-Aspartate in the cytosol. aminopeptidase (EC 3.4.13.18), encoded by WP_008023041.1 or WP_008022681.1.
- Ala-His + H2O ⇌ L-Alanine + L-Histidine in the cytosol. aminopeptidase (EC 3.4.13.18), encoded by WP_008023041.1 or WP_008022681.1.
- met-L-ala-L + H2O + H+ ⇌ L-Alanine + L-Methionine in the cytosol. methionyl aminopeptidase, encoded by WP_008023041.1 or WP_008022681.1.
- H2O + L-Methionine + trdox ⇌ L-Methionine (R)-S-oxide + trdrd in the cytosol. L-methionine:thioredoxin-disulfide S-oxidoreductase [L-methionine (R)-S-oxide-forming] (EC 1.8.4.14), encoded by WP_022275904.1.
- H2S2O3 + O-Acetyl-L-serine + trdrd → Sulfite + Acetate + H+ + L-Cysteine + trdox in the cytosol. O3-acetyl-L-serine:thiosulfate 2-amino-2-carboxyethyltransferase (reducing, L-cysteine-forming) (EC 2.5.1.47, 2.5.1.49), encoded by WP_004311787.1 or WP_004317446.1.
- Peptide-L-methionine + H2O + trdox ⇌ Peptide-L-methionine (R)-S-oxide + trdrd in the cytosol. peptide-methionine:thioredoxin-disulfide S-oxidoreductase (EC 1.8.4.12), encoded by WP_049701176.1.
- H2O2 + trdrd → 2 H2O + trdox in the cytosol. hydrogen peroxide reductase (thioredoxin) (EC 1.11.1.-), encoded by WP_004312515.1.
- H2O + Gly-Met ⇌ Glycine + L-Methionine in the cytosol. aminopeptidase (EC 3.4.13.18), encoded by WP_008023041.1 or WP_008022681.1.
- Gly-Leu + H2O ⇌ Glycine + L-Leucine in the cytosol. Gly-Leu aminopeptidase (EC 3.4.11.2), encoded by WP_008023041.1 or WP_008022681.1.
- H2O + gly-asn-L ⇌ Glycine + L-Asparagine in the cytosol. methionyl aminopeptidase, encoded by WP_008023041.1 or WP_008022681.1.
- GTP + Sulfate + H2O + ATP → GDP + APS + Phosphate + PPi + H+ in the cytosol. Sulfate adenyltransferase, encoded by WP_049702999.1 and WP_181981116.1.
- Succinylbenzoyl-CoA → CoA + 1-4-Dihydroxy-2-naphthoate in the cytosol. O-Succinylbenzoyl-CoA 1,4-dihydroxy-2-naphthoate-lyase (EC 4.1.3.36), encoded by WP_004310001.1.
- 1-tetradecanoyl-sn-glycerol 3-phosphate + H+ + Myristoyl-ACP → 1,2-ditetradecanoyl-sn-glycerol 3-phosphate + ACP in the cytosol. 1-tetradecanoyl-sn-glycerol 3-phosphate O-acyltransferase (n-C14:0) (EC 2.3.1.51), encoded by WP_004315944.1.
- CTP + 1,2-ditetradecanoyl-sn-glycerol 3-phosphate → PPi + H+ + CDP-1,2-ditetradecanoylglycerol in the cytosol. CDP-diacylglycerol synthetase (n-C14:0) (EC 2.7.7.41), encoded by WP_008642078.1.
- CDP-1,2-ditetradecanoylglycerol + L-Serine → phosphatidylserine ditetradecanoyl + CMP + 2 H+ in the cytosol. Phosphatidylserine syntase (n-C14:0) (EC 2.7.8.8), encoded by WP_049703600.1.
- 2 H+ + phosphatidylserine ditetradecanoyl → phosphatidylethanolamine ditetradecanoyl + CO2 in the cytosol. Phosphatidylserine decarboxylase (n-C14:0) (EC 4.1.1.65), encoded by WP_049703601.1.
- 1,2-diisohexadecanoyl-sn-glycerol 3-phosphate + CTP → PPi + H+ + CDP-1,2-diisohexadecanoylglycerol in the cytosol. isohexadecanoyl-phosphatidate cytidylyltransferase (EC 2.7.7.41), encoded by WP_008642078.1.
- CDP-1,2-diisohexadecanoylglycerol + L-Serine → Diisohexadecanoylphosphatidylserine + CMP + 2 H+ in the cytosol. isohexadecanoyl-CDPdiacylglycerol-serine O-phosphatidyltransferase (EC 2.7.8.8), encoded by WP_049703600.1.
- 2 H+ + Diisohexadecanoylphosphatidylserine → Diisohexadecanoylphosphatidylethanolamine + CO2 in the cytosol. isohexadecanoyl-phosphatidylserine decarboxylase (EC 4.1.1.65), encoded by WP_049703601.1.
- LACT + H2O ⇌ Galactose + D-Glucose in the cytosol. Lactose galactohydrolase (EC 3.2.1.108, 3.2.1.23), encoded by WP_151922173.1 or WP_008024445.1 or WP_049702265.1 or WP_049701675.1 or WP_081352690.1 or WP_049701939.1 or WP_009039630.1 or WP_049701941.1 or WP_008642463.1 or WP_049702283.1 or WP_049701186.1 or WP_198154762.1 or WP_049702866.1 or WP_049701110.1 or WP_049701089.1 or WP_049702395.1 or WP_049702852.1 or WP_008024537.1 or WP_049703614.1 or WP_177159846.1 or WP_049701744.1 or WP_049701576.1 or WP_087323569.1 or WP_083444246.1 or WP_049701585.1 or WP_053095328.1 or WP_049701940.1.
- D-Glucose ⇌ D-Fructose in the cytosol. D-glucose aldose-ketose-isomerase (EC 5.3.1.5), encoded by WP_004295876.1.
- D-Fructose + ATP → ADP + H+ + D-fructose-6-phosphate in the cytosol. ATP:D-fructose 6-phosphotransferase (EC 2.7.1.1, 2.7.1.4), encoded by WP_008025948.1 or WP_004313811.1 or WP_049703258.1.
- D-mannose-6-phosphate ⇌ D-fructose-6-phosphate in the cytosol. D-mannose-6-phosphate aldose-ketose-isomerase (EC 5.3.1.8), encoded by WP_004297466.1.
- D-glucose-6-phosphate ⇌ D-fructose-6-phosphate in the cytosol. D-glucose-6-phosphate aldose-ketose-isomerase (EC 5.3.1.9), encoded by WP_004299377.1.
- Maltose + Maltohexaose ⇌ Maltoheptaose + D-Glucose in the cytosol. Amylomaltase (maltohexaose) (EC 2.4.1.25), encoded by WP_049702054.1.
- 1,2-ditetradec-7-enoyl-sn-glycerol 3-phosphate + CTP → CDP-1,2-ditetradec-7-enoylglycerol + PPi + H+ in the cytosol. CDP-diacylglycerol synthetase (n-C14:1) (EC 2.7.7.41), encoded by WP_008642078.1.
- L-Serine + CDP-1,2-ditetradec-7-enoylglycerol → CMP + 2 H+ + phosphatidylserine ditetradec-7-enoyl in the cytosol. Phosphatidylserine syntase (n-C14:1) (EC 2.7.8.8), encoded by WP_049703600.1.
- phosphatidylserine ditetradec-7-enoyl + 2 H+ → phosphatidylethanolamine ditetradec-7-enoyl + CO2 in the cytosol. Phosphatidylserine decarboxylase (n-C14:1) (EC 4.1.1.65), encoded by WP_049703601.1.
- 6-methyl-trans-oct-2-enoyl-ACP + NADH + H+ → 6-methyl-octanoyl-ACP + NAD in the cytosol. 6-methyl-trans-oct-2-enoyl-ACP:NAD+ oxidoreductase (A-specific) (EC 1.3.1.0), encoded by WP_004301687.1.
- 5-methyl-3-hydroxy-hexanoyl-ACP ⇌ 5-methyl-trans-hex-2-enoyl-ACP + H2O in the cytosol. 5-methyl-3-hydroxy-hexanoyl-ACP hydro-lyase (EC 4.2.1.0), encoded by WP_004301699.1.
- NADH + H+ + 5-methyl-trans-hex-2-enoyl-ACP → 5-methyl-hexanoyl-ACP + NAD in the cytosol. 5-methyl-trans-hex-2-enoyl-ACP:NAD+ oxidoreductase (A-specific) (EC 1.3.1.0), encoded by WP_004301687.1.
- Glycerophosphoglycerol + H2O → Glycerol-3-phosphate + Glycerol + H+ in the cytosol. Glycerophosphodiester phosphodiesterase (Glycerophosphoglycerol) (EC 3.1.4.46), encoded by WP_008021571.1 or WP_049703398.1 or WP_008021575.1 or WP_225473425.1 or WP_049701468.1 or WP_049702576.1.
- Glycerophosphoserine + H2O ⇌ L-Serine + H+ + Glycerol-3-phosphate in the cytosol. Glycerophosphodiester phosphodiesterase (Glycerophosphoserine) (EC 3.1.4.46), encoded by WP_008021571.1 or WP_049703398.1 or WP_008021575.1 or WP_225473425.1 or WP_049701468.1 or WP_049702576.1.
- CDP-1,2-diisotetradecanoylglycerol + L-Serine → Diisotetradecanoylphosphatidylserine + CMP + 2 H+ in the cytosol. isotetradecanoyl-CDPdiacylglycerol-serine O-phosphatidyltransferase (EC 2.7.8.8), encoded by WP_049703600.1.
- 2 H+ + Diisotetradecanoylphosphatidylserine → Diisotetradecanoylphosphatidylethanolamine + CO2 in the cytosol. isotetradecanoyl-phosphatidylserine decarboxylase (EC 4.1.1.65), encoded by WP_049703601.1.
- CDP-1,2-dihexadec-9-enoylglycerol + L-Serine → phosphatidylserine dihexadec-9-enoyl + CMP + 2 H+ in the cytosol. Phosphatidylserine syntase (n-C16:1) (EC 2.7.8.8), encoded by WP_049703600.1.
- 2 H+ + phosphatidylserine dihexadec-9-enoyl → phosphatidylethanolamine dihexadec-9enoyl + CO2 in the cytosol. Phosphatidylserine decarboxylase (n-C16:1) (EC 4.1.1.65), encoded by WP_049703601.1.
- CDP-1,2-dianteisopentadecanoylglycerol + L-Serine → Dianteisopentadecanoylphosphatidylserine + CMP + 2 H+ in the cytosol. anteisopentadecanoyl-CDPdiacylglycerol-serine O-phosphatidyltransferase (EC 2.7.8.8), encoded by WP_049703600.1.
- 2 H+ + Dianteisopentadecanoylphosphatidylserine → Dianteisopentadecanoylphosphatidylethanolamine + CO2 in the cytosol. anteisopentadecanoyl-phosphatidylserine decarboxylase (EC 4.1.1.65), encoded by WP_049703601.1.
- CDP-1,2-dianteisoheptadecanoylglycerol + L-Serine → Dianteisoheptadecanoylphosphatidylserine + CMP + 2 H+ in the cytosol. anteisoheptadecanoyl-CDPdiacylglycerol-serine O-phosphatidyltransferase (EC 2.7.8.8), encoded by WP_049703600.1.
- 2 H+ + Dianteisoheptadecanoylphosphatidylserine → Dianteisoheptadecanoylphosphatidylethanolamine + CO2 in the cytosol. anteisoheptadecanoyl-phosphatidylserine decarboxylase (EC 4.1.1.65), encoded by WP_049703601.1.
- L-Serine + CDP-1,2-dioctadecanoylglycerol → CMP + 2 H+ + phosphatidylserine dioctadecanoyl in the cytosol. Phosphatidylserine syntase (n-C18:0) (EC 2.7.8.8), encoded by WP_049703600.1.
- phosphatidylserine dioctadecanoyl + 2 H+ → phosphatidylethanolamine dioctadecanoyl + CO2 in the cytosol. Phosphatidylserine decarboxylase (n-C18:0) (EC 4.1.1.65), encoded by WP_049703601.1.
- L-Serine + CDP-1,2-didodecanoylglycerol → CMP + 2 H+ + phosphatidylserine didodecanoyl in the cytosol. Phosphatidylserine syntase (n-C12:0) (EC 2.7.8.8), encoded by WP_049703600.1.
- phosphatidylserine didodecanoyl + 2 H+ → phosphatidylethanolamine didodecanoyl + CO2 in the cytosol. Phosphatidylserine decarboxylase (n-C12:0) (EC 4.1.1.65), encoded by WP_049703601.1.
- CDP-1,2-diisopentadecanoylglycerol + L-Serine → CMP + 2 H+ + Diisopentadecanoylphosphatidylserine in the cytosol. isopentadecanoyl-CDPdiacylglycerol-serine O-phosphatidyltransferase (EC 2.7.8.8), encoded by WP_049703600.1.
- Diisopentadecanoylphosphatidylserine + 2 H+ → Diisopentadecanoylphosphatidylethanolamine + CO2 in the cytosol. isopentadecanoyl-phosphatidylserine decarboxylase (EC 4.1.1.65), encoded by WP_049703601.1.
- CDP-1,2-diisoheptadecanoylglycerol + L-Serine → Diisoheptadecanoylphosphatidylserine + CMP + 2 H+ in the cytosol. isoheptadecanoyl-CDPdiacylglycerol-serine O-phosphatidyltransferase (EC 2.7.8.8), encoded by WP_049703600.1.
- 2 H+ + Diisoheptadecanoylphosphatidylserine → Diisoheptadecanoylphosphatidylethanolamine + CO2 in the cytosol. isoheptadecanoyl-phosphatidylserine decarboxylase (EC 4.1.1.65), encoded by WP_049703601.1.
- L-Serine + CDP-1,2-dioctadec-11-enoylglycerol → phosphatidylserine dioctadec-11-enoyl + CMP + 2 H+ in the cytosol. Phosphatidylserine syntase (n-C18:1) (EC 2.7.8.8), encoded by WP_049703600.1.
- 2 H+ + phosphatidylserine dioctadec-11-enoyl → phosphatidylethanolamine dioctadec-11-enoyl + CO2 in the cytosol. Phosphatidylserine decarboxylase (n-C18:1) (EC 4.1.1.65), encoded by WP_049703601.1.
- L-Serine + CDP-1,2-dihexadecanoylglycerol → CMP + 2 H+ + phosphatidylserine dihexadecanoyl in the cytosol. Phosphatidylserine syntase (n-C16:0) (EC 2.7.8.8), encoded by WP_049703600.1.
- phosphatidylserine dihexadecanoyl + 2 H+ → phosphatidylethanolamine dihexadecanoyl + CO2 in the cytosol. Phosphatidylserine decarboxylase (n-C16:0) (EC 4.1.1.65), encoded by WP_049703601.1.
- Palmitoyl-ACP + 2 H+ + Glycerol-3-phosphate → 1-hexadecanoyl-sn-glycerol 3-phosphate + ACP in the cytosol. glycerol-3-phosphate acyltransferase (C16:0) (EC 2.3.1.15), encoded by WP_002558672.1 or WP_004305450.1 or WP_008020527.1.
- Glycerol-3-phosphate + CDP-1,2-dioctadecanoylglycerol → CMP + Phosphatidylglycerophosphate dioctadecanoyl in the cytosol. Phosphatidylglycerol synthase (n-C18:0) (EC 2.7.8.5), no gene assigned.
- Phosphatidylglycerophosphate dioctadecanoyl + H2O → Phosphatidylglycerol dioctadecanoyl + Phosphate + H+ in the cytosol. phosphatidylglycerol phosphate phosphatase (n-C18:0) (EC 3.1.3.27), encoded by WP_004326579.1.
- 2 Phosphatidylglycerol dioctadecanoyl → Glycerol + Stearoylcardiolipin (B. subtilis) in the cytosol. stearoyl-cardiolipin synthase, no gene assigned.
- Menaquinone 8 + NADH + H+ → Menaquinol 8 + NAD in the cytosol. NADH dehydrogenase (menaquinone-8 & 0 protons) (EC 1.6.5.3), encoded by WP_008025751.1.
- 7-methyl-3-hydroxy-octanoyl-ACP ⇌ H2O + 7-methyl-trans-oct-2-enoyl-ACP in the cytosol. 7-methyl-3-hydroxy-octanoyl-ACP hydro-lyase (EC 4.2.1.0), encoded by WP_004301699.1.
- NADH + 7-methyl-trans-oct-2-enoyl-ACP + H+ → NAD + 7-methyl-octanoyl-ACP in the cytosol. 7-methyl-trans-oct-2-enoyl-ACP:NAD+ oxidoreductase (A-specific) (EC 1.3.1.0), encoded by WP_004301687.1.
- 12-methyl-trans-tetra-dec-2-enoyl-ACP + NADH + H+ → 12-methyl-tetra-decanoyl-ACP + NAD in the cytosol. 12-methyl-trans-tetra-dec-2-enoyl-ACP:NAD+ oxidoreductase (A-specific) (EC 1.3.1.0), encoded by WP_004301687.1.
- Acetyl-CoA + Spermidine → N8-Acetylspermidine + CoA + H+ in the cytosol. Spermidine acetyltransferase (N8) (EC 2.3.1.57), encoded by WP_004326972.1.
- Selenomethionine + H2O + ATP → Se-Adenosylselenomethionine + Phosphate + PPi + H+ in the cytosol. ATP:L-selenomethione S-adenosyltransferase (EC 2.5.1.6), encoded by WP_008023738.1.
- TTP + NAD → dTDP + NADP + H+ in the cytosol. NAD kinase (dTTP) (EC 2.7.1.23), encoded by WP_008020482.1.
- gly-pro-L + H2O → Glycine + L-Proline in the cytosol. methionyl aminopeptidase, encoded by WP_008023041.1 or WP_008022681.1.
- Phosphatidylglycerophosphate dihexadec-9-enoyl + H2O → Phosphatidylglycerol dihexadec-9-enoyl + Phosphate + H+ in the cytosol. phosphatidylglycerol phosphate phosphatase (n-C16:1) (EC 3.1.3.27), encoded by WP_004326579.1.
- fa4 + ATP + CoA → fa4coa + PPi + AMP in the cytosol. FACOAL150(anteiso) (EC 6.2.1.3), encoded by WP_049701275.1 or WP_049702050.1 or WP_004316977.1 or WP_008024263.1 or WP_008022073.1.
- 1,2-diisotetradecanoyl-sn-glycerol 3-phosphate + CTP → PPi + H+ + CDP-1,2-diisotetradecanoylglycerol in the cytosol. isotetradecanoyl-phosphatidate cytidylyltransferase (EC 2.7.7.41), encoded by WP_008642078.1.
- N-Acetyl-D-glucosamine(anhydrous)N-Acetylmuramyl-tetrapeptide + H2O ⇌ N-Acetyl-D-glucosamine + 1,6-anhydrous-N-Acetylmuramyl-tetrapeptide in the cytosol. N-Acetyl-D-glucosamine(anhydrous)N-Acetylmuramyl-tetrapeptide beta -1,4-N-acetylglucosaminidase, encoded by WP_049701096.1 or WP_049701549.1.
- H2O + 1,6-anhydrous-N-Acetylmuramyl-tetrapeptide ⇌ L-alanine-D-glutamate-meso-2,6-diaminoheptanedioate-D-alanine + 1,6-anhydrous-N-Acetylmuramate in the cytosol. anhydrous-N-Acetylmuramyl-tetrapeptide amidase, encoded by WP_049703352.1 or WP_004314316.1 or WP_004314755.1 or WP_049702339.1.
- H2O + N-Acetyl-D-glucosamine(anhydrous)N-Acetylmuramyl-tetrapeptide ⇌ L-alanine-D-glutamate-meso-2,6-diaminoheptanedioate-D-alanine + N-Acetyl-D-glucosamine(anhydrous)N-Acetylmuramic acid in the cytosol. N-Acetyl-D-glucosamine(anhydrous)N-Acetylmuramyl-tetrapeptide amidase, encoded by WP_049703352.1 or WP_004314316.1 or WP_004314755.1 or WP_049702339.1.
- N-Acetyl-D-glucosamine(anhydrous)N-Acetylmuramyl-tripeptide + H2O ⇌ L-alanine-D-glutamate-meso-2,6-diaminoheptanedioate + N-Acetyl-D-glucosamine(anhydrous)N-Acetylmuramic acid in the cytosol. N-Acetyl-D-glucosamine(anhydrous)N-Acetylmuramyl-tripeptide amidase, encoded by WP_049703352.1 or WP_004314316.1 or WP_004314755.1 or WP_049702339.1.
- 1,6-anhydrous-N-Acetylmuramyl-tripeptide + H2O ⇌ 1,6-anhydrous-N-Acetylmuramate + L-alanine-D-glutamate-meso-2,6-diaminoheptanedioate in the cytosol. anhydrous-N-Acetylmuramyl-tripeptide amidase, encoded by WP_049703352.1 or WP_004314316.1 or WP_004314755.1 or WP_049702339.1.
- 8-methyl-trans-dec-2-enoyl-ACP + NADH + H+ → 8-methyl-decanoyl-ACP + NAD in the cytosol. 8-methyl-trans-dec-2-enoyl-ACP:NAD+ oxidoreductase (A-specific) (EC 1.3.1.0), encoded by WP_004301687.1.
- 14-methyl-trans-pentadec-2-enoyl-ACP + NADH + H+ → 14-methyl-pentadecanoyl-ACP + NAD in the cytosol. 14-methyl-trans-pentadec-2-enoyl-ACP:NAD+ oxidoreductase (A-specific) (EC 1.3.1.0), encoded by WP_004301687.1.
- 13-methyl-trans-tetra-dec-2-enoyl-ACP + NADH + H+ → 13-methyl-tetra-decanoyl-ACP + NAD in the cytosol. 13-methyl-trans-tetra-dec-2-enoyl-ACP:NAD+ oxidoreductase (A-specific) (EC 1.3.1.0), encoded by WP_004301687.1.
- Undecaprenyl-diphospho-N-acetylmuramoyl-(N-acetylglucosamine)-L-alanyl-D-glutamyl-L-lysyl-D-alanyl-D-alanine + ATP + NH3 → Undecaprenyl-diphospho-N-acetylmuramoyl-(N-acetylglucosamine)-L-alanyl-D-glutaminyl-L-lysyl-D-alanyl-D-alanine + ADP + Phosphate + H+ in the cytosol. Undecaprenyl-diphospho-N-acetylmuramoyl-(N-acetylglucosamine)- (EC 6.3.1.2), encoded by WP_049702735.1.
- Inositol 1-phosphate ⇌ D-glucose-6-phosphate in the cytosol. myo-Inositol-1-phosphate synthase, encoded by WP_008774681.1.
- 10-methyl-trans-undec-2-enoyl-ACP + NADH + H+ → 10-methyl-undecanoyl-ACP + NAD in the cytosol. 10-methyl-trans-undec-2-enoyl-ACP:NAD+ oxidoreductase (A-specific) (EC 1.3.1.0), encoded by WP_004301687.1.
- 6-methyl-trans-hept-2-enoyl-ACP + NADH + H+ → 6-methyl-heptanoyl-ACP + NAD in the cytosol. 6-methyl-trans-hept-2-enoyl-ACP:NAD+ oxidoreductase (A-specific) (EC 1.3.1.0), encoded by WP_004301687.1.
- 11-methyl-3-hydroxy-dodecanoyl-ACP ⇌ 11-methyl-trans-dodec-2-enoyl-ACP + H2O in the cytosol. 11-methyl-3-hydroxy-dodecanoyl-ACP hydro-lyase (EC 4.2.1.0), encoded by WP_004301699.1.
- NADH + H+ + 11-methyl-trans-dodec-2-enoyl-ACP → 11-methyl-dodecanoyl-ACP + NAD in the cytosol. 11-methyl-trans-dodec-2-enoyl-ACP:NAD+ oxidoreductase (A-specific) (EC 1.3.1.0), encoded by WP_004301687.1.
- H+ + dATP + GMP ⇌ GDP + dADP in the cytosol. guanylate kinase (GMP:dATP), encoded by WP_008641270.1.
- → RNA transcription in the cytosol. RNA transcription, encoded by (WP_004310892.1 or WP_004310891.1) and WP_009040713.1 and WP_049702256.1 and WP_002561589.1 and WP_004296325.1 and (WP_004310892.1 or WP_004310891.1) and WP_008024083.1 and WP_049701514.1.